Pyruvate metabolism in Vibrio parahaemolyticus serotype O3:K6 (strain RIMD 2210633)
Subsystem of Path2Models BMID000000141170, a genome-scale metabolic model of Vibrio parahaemolyticus serotype O3:K6 (strain RIMD 2210633). It holds 43 reactions and 102 genes.
The model assigns no subsystems; reactions are grouped by the KEGG pathway of their KEGG reaction, so a group may be only a fragment of its pathway. Arrows are two-way because the pipeline did not curate directions.

1. Acetyl-CoA:acetyl-CoA C-acetyltransferase (MNXR341_i), EC 2.3.1.16, 2.3.1.9
   CoA + acetoacetyl-CoA(4-) <-> 2 acetyl-CoA(4-)  (intracellular)
   Genes: VP_RS18180 or VP_RS20550 or VP_RS20940

2. acetyl-CoA:enzyme N6-(dihydrolipoyl)lysine S-acetyltransferase (MNXR15075_i), EC 2.3.1.12
   dihydrolipoylprotein + acetyl-CoA(4-) <-> CoA + [Dihydrolipoyllysine-residue acetyltransferase] S-acetyldihydrolipoyllysine  (intracellular)
   Genes: aceF or VP_RS18295 or lpdA or aceE or VP_RS18300 or pdhA

3. R03270 (MNXR59470_i), EC 1.2.4.1
   H(+) + [Dihydrolipoyllysine-residue acetyltransferase] S-acetyldihydrolipoyllysine + Thiamine diphosphate <-> 2-Hydroxyethyl-ThPP + Enzyme N6-(lipoyl)lysine  (intracellular)
   Genes: aceE or VP_RS18300 or pdhA or lpdA or aceF or VP_RS18295

4. pyruvate:thiamin diphosphate acetaldehydetransferase (decarboxylating) (MNXR59103_i), EC 1.2.4.1, 2.2.1.6, 4.1.1.1
   H(+) + H(+) + pyruvate + Thiamine diphosphate <-> CO(2) + 2-Hydroxyethyl-ThPP  (intracellular)
   Genes: aceE or VP_RS18300 or pdhA or VP_RS01700 or ilvN or ilvG or ilvM or lpdA or aceF or VP_RS18295 or MetaCyc_GHK4_3879_MONOMER or MetaCyc_GHK4_3880_MONOMER or MetaCyc_GHK4_2578_MONOMER

5. ATP:oxaloacetate carboxy-lyase (transphosphorylating;phosphoenolpyruvate-forming) (MNXR4383_i), EC 4.1.1.49
   CO(2) + ADP + phosphoenolpyruvate <-> ATP + oxaloacetate  (intracellular)
   Genes: pckA or ppc or MetaCyc_GHK4_140_MONOMER

6. (S)-malate:NAD+ oxidoreductase (MNXR3464_i), EC 1.1.1.299, 1.1.1.37, 1.1.1.38
   H(+) + NADH(2-) + oxaloacetate <-> NAD(+) + (S)-malate  (intracellular)
   Genes: mdh or MetaCyc_GHK4_2861_MONOMER or MetaCyc_GHK4_336_MONOMER

7. (S)-malate hydro-lyase (fumarate-forming) (MNXR2338_i), EC 4.2.1.2
   H2O + fumarate(2-) <-> (S)-malate  (intracellular)
   Genes: VP_RS09125 or VP_RS14130 or MetaCyc_GHK4_1924_MONOMER or MetaCyc_GHK4_2980_MONOMER

8. (S)-malate:NAD+ oxidoreductase (decarboxylating) (MNXR3470_i), EC 1.1.1.38, 1.1.1.39, 1.1.1.40, 4.1.1.3
   NAD(+) + (S)-malate <-> NADH(2-) + CO(2) + pyruvate  (intracellular)
   Genes: VP_RS06105 or VP_RS13585 or MetaCyc_GHK4_1307_MONOMER

9. phosphate:oxaloacetate carboxy-lyase (adding phosphate;phosphoenolpyruvate-forming) (MNXR4381_i), EC 4.1.1.31
   H(+) + oxaloacetate + phosphate <-> CO(2) + H2O + phosphoenolpyruvate  (intracellular)
   Genes: ppc or pckA

10. oxaloacetate carboxy-lyase (pyruvate-forming) (MNXR3932_i), EC 1.1.1.38, 1.1.1.40, 4.1.1.-, 4.1.1.3
   H(+) + oxaloacetate <-> CO(2) + pyruvate  (intracellular)
   Genes: VP_RS12335 or oadA or VP_RS12345 or MetaCyc_GHK4_2602_MONOMER or MetaCyc_GHK4_2604_MONOMER or MetaCyc_GHK4_2603_MONOMER

11. (S)-Malate:NADP+ oxidoreductase(oxaloacetate-decarboxylating) (MNXR3471_i), EC 1.1.1.38, 1.1.1.39, 1.1.1.40, 4.1.1.3
   CO(2) + pyruvate + NADPH <-> NADP(+) + (S)-malate  (intracellular)
   Genes: VP_RS13585 or MetaCyc_GHK4_1307_MONOMER

12. acetyl-CoA:glyoxylate C-acetyltransferase (thioester-hydrolysing, carboxymethyl-forming) (MNXR3388_i), EC 2.3.3.9, 4.1.3.2
   H2O + acetyl-CoA(4-) + glyoxylate <-> H(+) + CoA + (S)-malate  (intracellular)
   Genes: aceB or VP_RS16240 or MetaCyc_GHK4_3433_MONOMER or MetaCyc_GHK4_602_MONOMER

13. (S)-Lactate:oxaloacetate oxidoreductase (MNXR6946_i), EC 1.1.99.7
   pyruvate + (S)-malate <-> (S)-lactate + oxaloacetate  (intracellular)
   Genes: VP_RS15990 or lldD

14. (S)-Lactate:NAD+ oxidoreductase (MNXR3215_i), EC 1.1.1.27
   H(+) + NADH(2-) + pyruvate <-> (S)-lactate + NAD(+)  (intracellular)
   Genes: VP_RS15990 or lldD or MetaCyc_GHK4_3378_MONOMER

15. (S)-Lactate:ferricytochrome-c 2-oxidoreductase (MNXR3190_i), EC 1.1.2.3
   2 H(+) + pyruvate + 2 ferrocytochrome c <-> (S)-lactate + 2 ferricytochrome c  (intracellular)
   Genes: lldD or VP_RS15990

16. (S)-lactaldehyde:NAD+ oxidoreductase (MNXR3204_i), EC 1.2.1.-, 1.2.1.21, 1.2.1.22
   H2O + (S)-lactaldehyde + NAD(+) <-> 2 H(+) + NADH(2-) + (S)-lactate  (intracellular)
   Genes: MetaCyc_GHK4_2710_MONOMER

17. Acetaldehyde:NAD+ oxidoreductase (MNXR657_i), EC 1.17.1.4, 1.2.1.18, 1.2.1.19, 1.2.1.21, 1.2.1.22, 1.2.1.24, 1.2.1.28, 1.2.1.3, 1.2.1.31, 1.2.1.32, 1.2.1.36, 1.2.1.39, 1.2.1.41, 1.2.1.46, 1.2.1.47, 1.2.1.48, 1.2.1.5, 1.2.1.69, 1.2.1.8, 1.5.1.12
   H2O + acetaldehyde + NAD(+) <-> 2 H(+) + NADH(2-) + acetate  (intracellular)
   Genes: exaC or VP1776 or MetaCyc_GHK4_3994_MONOMER or MetaCyc_GHK4_4362_MONOMER or MetaCyc_GHK4_1754_MONOMER or MetaCyc_GHK4_1827_MONOMER or MetaCyc_GHK4_1828_MONOMER

18. ATP:acetate phosphotransferase (MNXR390_i), EC 2.7.2.1, 2.7.2.15
   acetyl phosphate(2-) + ADP <-> acetate + ATP  (intracellular)
   Genes: VP_RS10125 or VP_RS18135 or MetaCyc_GHK4_3844_MONOMER or MetaCyc_GHK4_2137_MONOMER

19. ATP:acetate adenylyltransferase (MNXR56306_i), EC 6.2.1.1
   H(+) + acetate + ATP <-> diphosphate(3-) + acetyl AMP  (intracellular)
   Genes: acs

20. acetyl adenylate:CoA acetyltransferase (MNXR56276_i), EC 6.2.1.1
   H(+) + AMP + acetyl-CoA(4-) <-> CoA + acetyl AMP  (intracellular)
   Genes: acs

21. diphosphate:acetate phosphotransferase (MNXR8294_i), EC 2.7.2.12
   acetyl phosphate(2-) + phosphate <-> diphosphate(3-) + acetate  (intracellular)
   Genes: VP_RS10125 or VP_RS18135

22. Acetaldehyde:NADP+ oxidoreductase (MNXR658_i), EC 1.2.1.3, 1.2.1.4, 1.2.1.5
   H2O + NADP(+) + acetaldehyde <-> 2 H(+) + acetate + NADPH  (intracellular)
   Genes: exaC or VP1776

23. Acetyl phosphate phosphohydrolase (MNXR461_i), EC 3.6.1.7
   H2O + acetyl phosphate(2-) <-> H(+) + acetate + phosphate  (intracellular)
   Genes: yccX

24. Acetate:CoA ligase (ADP-forming) (MNXR9724_i), EC 6.2.1.13
   CoA + acetate + ATP <-> acetyl-CoA(4-) + ADP + phosphate  (intracellular)
   Genes: acs

25. acetyl-CoA:3-methyl-2-oxobutanoate C-acetyltransferase (thioester-hydrolysing, carboxymethyl-forming) (MNXR3135_i), EC 2.3.3.13, 4.1.3.12
   H2O + acetyl-CoA(4-) + 3-methyl-2-oxobutanoate <-> H(+) + CoA + (2S)-2-isopropylmalate(2-)  (intracellular)
   Genes: leuA or MetaCyc_GHK4_356_MONOMER

26. acetaldehyde:NAD+ oxidoreductase (CoA-acetylating) (MNXR353_i), EC 1.2.1.10
   H(+) + NADH(2-) + acetyl-CoA(4-) <-> CoA + acetaldehyde + NAD(+)  (intracellular)
   Genes: adhE or MetaCyc_GHK4_3994_MONOMER or MetaCyc_GHK4_4362_MONOMER or MetaCyc_GHK4_1754_MONOMER or MetaCyc_GHK4_1827_MONOMER or MetaCyc_GHK4_1828_MONOMER

27. enzyme N6-(dihydrolipoyl)lysine:NAD+ oxidoreductase (MNXR60456_i), EC 1.8.1.4
   H(+) + NADH(2-) + Enzyme N6-(lipoyl)lysine <-> dihydrolipoylprotein + NAD(+)  (intracellular)
   Genes: lpdA or sucA or odhB or aceF or aceE or VP_RS18295 or VP_RS18300 or pdhA

28. (R)-Lactate:NAD+ oxidoreductase (MNXR3212_i), EC 1.1.1.28
   H(+) + NADH(2-) + pyruvate <-> (R)-lactate + NAD(+)  (intracellular)
   Genes: VP_RS15975 or dld or MetaCyc_GHK4_3375_MONOMER or MetaCyc_GHK4_2767_MONOMER or MetaCyc_GHK4_4242_MONOMER

29. (R)-S-Lactoylglutathione hydrolase (MNXR2772_i), EC 3.1.2.6
   H(+) + (R)-lactate + glutathione <-> (R)-S-lactoylglutathionate(1-) + H2O  (intracellular)
   Genes: gloB or MetaCyc_GHK4_2352_MONOMER

30. (R)-S-Lactoylglutathione methylglyoxal-lyase (isomerizing) (MNXR3231_i), EC 4.4.1.5
   methylglyoxal + glutathione <-> (R)-S-lactoylglutathionate(1-)  (intracellular)
   Genes: gloA or VP_RS10520 or VP_RS16725 or gloA or MetaCyc_GHK4_4007_MONOMER or MetaCyc_GHK4_4763_MONOMER or MetaCyc_GHK4_4925_MONOMER or MetaCyc_GHK4_2165_MONOMER or MetaCyc_GHK4_2223_MONOMER

31. (R)-Lactaldehyde:NAD+ 2-oxidoreductase (MNXR3205_i), EC 1.2.1.21, 1.2.1.23
   H2O + NAD(+) + (R)-lactaldehyde <-> 2 H(+) + NADH(2-) + (R)-lactate  (intracellular)

32. acetyl-CoA:phosphate acetyltransferase (MNXR4502_i), EC 2.3.1.8
   CoA + acetyl phosphate(2-) <-> acetyl-CoA(4-) + phosphate  (intracellular)
   Genes: pta or MetaCyc_GHK4_2138_MONOMER

33. Acetyl-CoA:formate C-acetyltransferase (MNXR4175_i), EC 1.97.1.4, 2.3.1.54
   CoA + pyruvate <-> acetyl-CoA(4-) + formate  (intracellular)
   Genes: pflB or VP_RS22655 or lpdA or aceF or aceE or VP_RS18295 or VP_RS18300 or pdhA or MetaCyc_GHK4_4807_MONOMER or MetaCyc_GHK4_1042_MONOMER

34. Acetyl-CoA:carbon-dioxide ligase (ADP-forming) (MNXR358_i), EC 6.4.1.2
   H(+) + malonyl-CoA(5-) + ADP + phosphate <-> acetyl-CoA(4-) + ATP + bicarbonate  (intracellular)
   Genes: accD or accA or accB or accC or accD

35. Pyruvate:carbon-dioxide ligase (ADP-forming) (MNXR4112_i), EC 6.4.1.1
   pyruvate + ATP + bicarbonate <-> H(+) + oxaloacetate + ADP + phosphate  (intracellular)
   Genes: VP_RS12335 or oadA or VP_RS12345

36. GTP:oxaloacetate carboxy-lyase (adding GTP;phosphoenolpyruvate-forming) (MNXR55831_i), EC 4.1.1.32
   H(+) + oxaloacetate + GTP <-> CO(2) + GDP(2-) + phosphoenolpyruvate  (intracellular)
   Genes: pckA or ppc

37. pyruvate:ferredoxin 2-oxidoreductase (CoA-acetylating) (MNXR56605_i), EC 1.2.7.-, 1.2.7.1
   H(+) + CO(2) + reduced ferredoxin + acetyl-CoA(4-) <-> CoA + oxidized ferredoxin + pyruvate  (intracellular)
   Genes: pflB or lpdA or aceF or aceE or VP_RS18295 or VP_RS18300 or pdhA or VP_RS22655

38. ATP:pyruvate 2-O-phosphotransferase (MNXR4545_i), EC 2.7.1.40
   pyruvate + ATP <-> H(+) + ADP + phosphoenolpyruvate  (intracellular)
   Genes: pykF or pyk or pyk or ndk or ppsA or MetaCyc_GHK4_2094_MONOMER or MetaCyc_GHK4_4056_MONOMER or MetaCyc_GHK4_367_MONOMER

39. ATP:pyruvate,water phosphotransferase (MNXR4414_i), EC 2.7.9.2
   H2O + pyruvate + ATP <-> 2 H(+) + AMP + phosphoenolpyruvate + phosphate  (intracellular)
   Genes: ppsA or pykF or pyk or pyk or MetaCyc_GHK4_3604_MONOMER

40. NTP:pyruvate O2-phosphotransferase (MNXR15015_i), EC 2.7.1.40
   pyruvate + ribonucleoside triphosphate <-> ribonucleoside diphosphate + phosphoenolpyruvate  (intracellular)
   Genes: pykF or pyk or pyk or ppsA

41. ITP:oxaloacetate carboxy-lyase (adding ITP; phosphoenolpyruvate-forming) (MNXR57656_i), EC 4.1.1.32, 4.1.1.49
   H(+) + CO(2) + phosphoenolpyruvate + IDP <-> ITP(3-) + oxaloacetate  (intracellular)
   Genes: pckA or ppc

42. (S)-malate:NADP+ oxidoreductase (MNXR3468_i), EC 1.1.1.299, 1.1.1.82
   H(+) + oxaloacetate + NADPH <-> NADP(+) + (S)-malate  (intracellular)
   Genes: mdh or MetaCyc_GHK4_1307_MONOMER

43. Succinate:ubiquinone oxidoreductase (MNXR35686_i), EC 1.3.5.1
   succinate(2-) + Ubiquinone <-> Ubiquinol + fumarate(2-)  (intracellular)
   Genes: sdhC or sdhD or sdhA or VP_RS04125 or frdA or VP_RS13985 or frdC or frdD

Genes: exaC, VP1776, MetaCyc_GHK4_3994_MONOMER, MetaCyc_GHK4_4362_MONOMER, MetaCyc_GHK4_1754_MONOMER, MetaCyc_GHK4_1827_MONOMER, MetaCyc_GHK4_1828_MONOMER, aceE, VP_RS18300, pdhA, VP_RS01700, ilvN, ilvG, ilvM, lpdA, aceF, VP_RS18295, MetaCyc_GHK4_3879_MONOMER, MetaCyc_GHK4_3880_MONOMER, MetaCyc_GHK4_2578_MONOMER, VP_RS15990, lldD, MetaCyc_GHK4_3378_MONOMER, pykF, pyk, ndk, ppsA, MetaCyc_GHK4_2094_MONOMER, MetaCyc_GHK4_4056_MONOMER, MetaCyc_GHK4_367_MONOMER, sucA, odhB, pckA, ppc, MetaCyc_GHK4_140_MONOMER, VP_RS09125, VP_RS14130, MetaCyc_GHK4_1924_MONOMER, MetaCyc_GHK4_2980_MONOMER, mdh, MetaCyc_GHK4_2861_MONOMER, MetaCyc_GHK4_336_MONOMER, VP_RS18180, VP_RS20550, VP_RS20940, leuA, MetaCyc_GHK4_356_MONOMER, adhE, pta, MetaCyc_GHK4_2138_MONOMER, VP_RS10125, VP_RS18135, MetaCyc_GHK4_3844_MONOMER, MetaCyc_GHK4_2137_MONOMER, MetaCyc_GHK4_3604_MONOMER, gloA, VP_RS10520, VP_RS16725, MetaCyc_GHK4_4007_MONOMER, MetaCyc_GHK4_4763_MONOMER, MetaCyc_GHK4_4925_MONOMER, MetaCyc_GHK4_2165_MONOMER, MetaCyc_GHK4_2223_MONOMER, VP_RS15975, dld, MetaCyc_GHK4_3375_MONOMER, MetaCyc_GHK4_2767_MONOMER, MetaCyc_GHK4_4242_MONOMER, gloB, MetaCyc_GHK4_2352_MONOMER, VP_RS12335, oadA, VP_RS12345, MetaCyc_GHK4_2602_MONOMER, MetaCyc_GHK4_2604_MONOMER, MetaCyc_GHK4_2603_MONOMER, VP_RS06105, VP_RS13585, MetaCyc_GHK4_1307_MONOMER, pflB, VP_RS22655, MetaCyc_GHK4_4807_MONOMER, MetaCyc_GHK4_1042_MONOMER, aceB, VP_RS16240, MetaCyc_GHK4_3433_MONOMER, MetaCyc_GHK4_602_MONOMER, acs, accD, accA, accB, accC, yccX, sdhC, sdhD, sdhA, VP_RS04125, frdA, VP_RS13985, frdC, frdD, MetaCyc_GHK4_2710_MONOMER